A KEGG organism pathway
Organism: Staphylococcus aureus subsp. aureus ST228/16035 (MRSA) (Prokaryotes > Bacteria > Bacilli > Staphylococcus)
Genes are placed on KEGG's reference pathway by orthology. The organism may not use every step.
Only part of this genome's gene assignments is listed here.

Genes:
* pnpA (SAI4T8_1009140): Polyribonucleotide nucleotidyltransferase [K00962; EC 2.7.7.8]
* dnaC (SAI4T8_1000130): Replicative DNA helicase [K02314; EC 5.6.2.3]
* dnaG (SAI4T8_1011350): DNA primase [K02316; EC 2.7.7.101]
* polA (SAI4T8_1012310): DNA polymerase [K02335; EC 2.7.7.7]
* SAI4T8_1012430: DNA polymerase III, alpha subunit [K02337; EC 2.7.7.7]
* dnaN (SAI4T8_1000020): DNA polymerase III subunit beta [K02338; EC 2.7.7.7]
* SAI4T8_1011540: Putative uncharacterized protein [K02340; EC 2.7.7.7]
* SAI4T8_1003600: Putative Probable DNA polymerase III delta prime subunit [K02341; EC 2.7.7.7]
* SAI4T8_1014360: DNA polymerase III, alpha chain PolC-type [K02342; EC 2.7.7.7]
* dnaX (SAI4T8_1003520): DNA polymerase III gamma and tau subunits [K02343; EC 2.7.7.7]
* ssb (SAI4T8_1002810): single-strand DNA-binding protein [K03111]
* SAI4T8_1016660: DNA topoisomerase [K03169; EC 5.6.2.1]
* dnaB (SAI4T8_1012260): replication initiation and membrane attachment protein [K03346]
* sbcD (SAI4T8_1009650): DNA repair protein SbcD/Mre11 [K03547]
* ruvA (SAI4T8_1011940): holliday junction DNA helicase RuvA [K03550]
* ruvB (SAI4T8_1011930): Holliday junction ATP-dependent DNA helicase RuvB [K03551; EC 5.6.2.4]
* recA (SAI4T8_1009240): recombination protein RecA [K03553]
* recX (SAI4T8_1014190): regulatory protein [K03565]
* SAI4T8_1011770: Similar to deoxyribonuclease [K03581; EC 3.1.11.5]
* recO (SAI4T8_1011390): DNA repair protein RecO (recombination protein O) [K03584]
* recF (SAI4T8_1000030): DNA replication and repair protein RecF [K03629]
* recN (SAI4T8_1011060): DNA repair protein RecN (Recombination protein N) [K03631]
* recQ (SAI4T8_1005580): Probable DNA helicase [K03654; EC 5.6.2.4]
* SAI4T8_1010730: Probable ATP-dependent DNA helicase RecQ [K03654; EC 5.6.2.4]
* SAI4T8_1008740: ATP-dependent DNA helicase RecG [K03655; EC 5.6.2.4]
* SAI4T8_1014460: ATP-dependent DNA helicase PcrA [K03657; EC 5.6.2.4]
* polC (SAI4T8_1009070): DNA polymerase III polC-type [K03763; EC 2.7.7.7]
* priA (SAI4T8_1008620): Primosomal protein [K04066; EC 5.6.2.4]
* recR (SAI4T8_1003530): recombination protein RecR [K06187]
* SAI4T8_1011890: Similar to single-strand DNA-specific exonuclease [K07462; EC 3.1.-.-]
* dnaI (SAI4T8_1012250): primosomal protein DnaI [K11144]
* addA (SAI4T8_1006780): ATP-dependent helicase/nuclease subunit A [K16898; EC 5.6.2.4, 3.1.-.-]
* addB (SAI4T8_1006770): ATP-dependent helicase/deoxyribonuclease subunit B [K16899; EC 5.6.2.4, 3.1.-.-]

This pathway is Homologous recombination - Staphylococcus aureus subsp. aureus ST228/16035 (MRSA).
KEGG pathway sauq03440
Class: Genetic Information Processing > Replication and repair
